Alanine, aspartate and glutamate metabolism in Campylobacter fetus subsp. fetus
Subsystem of 32019.101 (emmamglass/PATHGENN), a genome-scale metabolic model of Campylobacter fetus subsp. fetus. It holds 19 reactions and 24 genes.
The model file names no subsystems; reactions are grouped by the subsystem or pathway that their identifiers have in BiGG, VMH, KEGG or MetaCyc, so a group may be only a fragment of its pathway.
Identifiers like cff:CFF8240_0917 are KEGG genes, often of other species, which seem to stand in for this genome's matching genes.

- 4-Oxobutanoate + H2O + NADP <-> Succinate + NADPH + 2 H+ in the cytosol. Succinate-Semialdehyde Dehydrogenase (Nad(P)+) (EC 1.2.1.16, 1.2.1.79), encoded by cff:CFF8240_0917.
- H2O + NAD + 4-Oxobutanoate <-> NADH + Succinate + 2 H+ in the cytosol. Succinate-semialdehyde dehydrogenase (EC 1.2.1.16, 1.2.1.24), encoded by cff:CFF8240_0917.
- 2-Oxosuccinamate + H2O <-> Oxaloacetate + NH3 in the cytosol. 2-Oxosuccinamate amidohydrolase (EC 3.5.1.-, 3.5.1.3), encoded by camz:CVIC12175_1620.
- 2-Oxoglutarate + L-Aspartate <-> L-Glutamate + Oxaloacetate in the cytosol. 2-oxoglutarate-glutamate aminotransferase (EC 2.6.1.1), encoded by cff:CFF8240_0897.
- NADP + 2 L-Glutamate <-> NADPH + 2-Oxoglutarate + L-Glutamine + H+ in the cytosol. GOGAT (EC 1.4.1.13), encoded by cff:CFF8240_1487 or rev:HUE57_11660 or cff:CFF8240_1486 or bbay:A4V04_07485.
- H2O + NADP + L-Glutamate <-> NADPH + NH3 + 2-Oxoglutarate + H+ in the cytosol. Glutamate Dehydrogenase 2 (EC 1.4.1.3, 1.4.1.4), encoded by cff:CFF8240_1487 or rev:HUE57_11660 or cff:CFF8240_1557 or cff:CFF8240_1486 or bbay:A4V04_07485.
- 2-Oxoglutaramate + H2O <-> NH3 + 2-Oxoglutarate in the cytosol. 2-Oxoglutaramate amidohydrolase (EC 3.5.1.-, 3.5.1.111, 3.5.1.3), encoded by camz:CVIC12175_1620.
- H2O + NAD + L-Glutamate <-> NADH + NH3 + 2-Oxoglutarate + H+ in the cytosol. L-Glutamate:NAD+ oxidoreductase (deaminating) (EC 1.4.1.2, 1.4.1.3, 1.4.1.4), encoded by cff:CFF8240_1557.
- H2O + L-Glutamine -> NH3 + L-Glutamate in the cytosol. GLUN (EC 3.5.1.2, 3.5.1.38, 6.3.5.4), encoded by ctc:CTC_01706 or haxi:HAALTHF_04080n or cff:CFF8240_0374 or cff:CFF8240_0319 or cff:CFF8240_0647.
- 1-Pyrroline-5-carboxylate + 2 H2O + NADP <-> NADPH + L-Glutamate + H+ in the cytosol. (S)-1-Pyrroline-5-Carboxylate:Nadp+ Oxidoreductase (EC 1.5.1.12), encoded by cfv:CFVI03293_1293 or cff:CFF8240_1241.
- 2 H2O + NAD + 1-Pyrroline-5-carboxylate <-> NADH + L-Glutamate + H+ in the cytosol. 1-Pyrroline-5-Carboxylate Dehydrogenase (EC 1.5.1.12), encoded by cfv:CFVI03293_1293 or cff:CFF8240_1241.
- L-Glutamine + D-fructose-6-phosphate <-> D-Glucosamine phosphate + L-Glutamate in the cytosol. Glucosamine--Fructose-6-Phosphate Aminotransferase (Isomerizing) (EC 2.6.1.16), encoded by cff:CFF8240_0586.
- ATP + NH3 + L-Glutamate -> ADP + Phosphate + L-Glutamine + H+ in the cytosol. Glutamate-Ammonia Ligase (EC 6.3.1.2), encoded by cff:CFF8240_1054.
- H2O + ATP + L-Aspartate + L-Glutamine -> PPi + AMP + L-Glutamate + 2 H+ + L-Asparagine in the cytosol. AS (EC 6.3.5.4), encoded by cft:CFF04554_1613 or cfv:CFVI03293_1641.
- L-Asparagine + H2O -> NH3 + L-Aspartate in the cytosol. ASNN (EC 3.5.1.1, 3.5.1.38), encoded by cff:CFF8240_1025.
- L-Aspartate <-> D-Aspartate in the cytosol. Aspartate Racemase (EC 5.1.1.13), encoded by cff:CFF8240_1412.
- Citrulline + ATP + L-Aspartate -> PPi + AMP + 2 H+ + L-Argininosuccinate in the cytosol. ARGSS (EC 6.3.4.5), encoded by cff:CFF8240_0842.
- L-Argininosuccinate <-> L-Arginine + Fumarate in the cytosol. 2-(Nomega-L-arginino)succinate arginine-lyase (fumarate-forming) (EC 4.3.2.1), encoded by cff:CFF8240_1295.
- L-Aspartate <-> NH3 + Fumarate in the cytosol. L-Aspartate ammonia-lyase (EC 3.5.1.38, 4.3.1.1), encoded by cff:CFF8240_1643.